Propanoate metabolism - Dietzia sp. DQ12-45-1b
KEGG pathway did00640
Organism: Dietzia sp. DQ12-45-1b (Prokaryotes > Bacteria > Actinomycetota > Dietzia)
The steps and any description are KEGG's general ones. This genome's genes are matched to them by orthology.
Only part of this genome's gene assignments is listed here.
Class: Metabolism > Carbohydrate metabolism

## Reactions
Propanoate <=> Propanoyl phosphate. ATP + Propanoate <=> ADP + Propanoyl phosphate (R01353, EC 2.7.2.1). Catalysed by acetate kinase: GJR88_04482.
Malonyl-CoA => Acetyl-CoA. Malonyl-CoA <=> Acetyl-CoA + CO2 (R00233, EC 4.1.1.9). Catalysed by malonyl-CoA decarboxylase: GJR88_02900.
